One subsystem of AGORA2 Enterococcus faecalis T16, a genome-scale metabolic model of Enterococcus faecalis T16, version 2.01: 3 reactions and 2 genes.

1. Phosphoglycolate Phosphatase, EC 3.1.3.18
   2-phosphonatoglycolate(3-) + H2O -> glycolate + phosphate  (cytosol)
   Genes: UMG_RS16000
   MetaNetX MNXR4193

2. tartronate semialdehyde reductase irreversible
   2-Hydroxy-3-oxopropanoate + H+ + NADH -> D-glycerate + NAD+  (cytosol)
   Genes: UMG_RS15865

3. tartronate semialdehyde reductase, NADP, EC 1.1.1.60
   2-Hydroxy-3-oxopropanoate + H+ + NADPH <-> D-glycerate + NADP+  (cytosol)
   Genes: UMG_RS15865
   MetaNetX MNXR6034

Subsystem: Glyoxylate and dicarboxylate metabolism